Cardiolipin Biosynthesis CL(a-13:0/a-13:0/i-18:0/i-20:0)[rac] (SMP0541757)

Organism: Bos taurus
Category: Metabolite Pathway / Metabolic
Propagated by homology from SMP0356386

Description:
Cardiolipin (CL) is an important component of the inner mitochondrial membrane where it constitutes about 20% of the total lipid composition. It is essential for the optimal function of numerous enzymes that are involved in mitochondrial energy metabolism (Wikipedia). Cardiolipin biosynthesis occurs mainly in the mitochondria, but there also exists an alternative synthesis route for CDP-diacylglycerol that takes place in the endoplasmic reticulum. This second route may supplement this pathway. All membrane-localized enzymes are coloured dark green in the image. First, dihydroxyacetone phosphate (or glycerone phosphate) from glycolysis is used by the cytosolic enzyme glycerol-3-phosphate dehydrogenase [NAD(+)] to synthesize sn-glycerol 3-phosphate. Second, the mitochondrial outer membrane enzyme glycerol-3-phosphate acyltransferase esterifies an acyl-group to the sn-1 position of sn-glycerol 3-phosphate to form 1-acyl-sn-glycerol 3-phosphate (lysophosphatidic acid or LPA). Third, the enzyme 1-acyl-sn-glycerol-3-phosphate acyltransferase converts LPA into phosphatidic acid (PA or 1,2-diacyl-sn-glycerol 3-phosphate) by esterifying an acyl-group to the sn-2 position of the glycerol backbone. PA is then transferred to the inner mitochondrial membrane to continue cardiolipin synthesis. Fourth, magnesium-dependent phosphatidate cytidylyltransferase catalyzes the conversion of PA into CDP-diacylglycerol. Fifth, CDP-diacylglycerol--glycerol-3-phosphate 3-phosphatidyltransferase synthesizes phosphatidylglycerophosphate (PGP). Sixth, phosphatidylglycerophosphatase and protein-tyrosine phosphatase dephosphorylates PGP to form phosphatidylglycerol (PG). Last, cardiolipin synthase catalyzes the synthesis of cardiolipin by transferring a phosphatidyl group from a second CDP-diacylglycerol to PG. It requires a divalent metal cation cofactor.

Reactions among these elements:
1. Dihydroxyacetone phosphate + NADH => Glycerol 3-phosphate + NAD; catalysed by Glycerol-3-phosphate dehydrogenase [NAD(+)], cytoplasmic (GPD1)
2. Anteisotridecanoyl-CoA + Glycerol 3-phosphate => Coenzyme A + LysoPA(a-13:0/0:0); catalysed by Glycerol-3-phosphate acyltransferase
3. LysoPA(a-13:0/0:0) + Anteisotridecanoyl-CoA => PA(a-13:0/a-13:0) + Coenzyme A; catalysed by 1-Acyl-sn-glycerol-3-phosphate acyltransferase epsilon
4. Cytidine triphosphate + PA(a-13:0/a-13:0) => Pyrophosphate + CDP-DG(a-13:0/a-13:0); catalysed by Phosphatidate cytidylyltransferase 2
5. CDP-DG(a-13:0/a-13:0) + Glycerol 3-phosphate => PGP(a-13:0/a-13:0) + Cytidine monophosphate; catalysed by CDP-diacylglycerol--glycerol-3-phosphate 3-phosphatidyltransferase, mitochondrial

Proteins:
Glycerol-3-phosphate dehydrogenase [NAD(+)], cytoplasmic (GPD1, Q5EA88); Glycerol-3-phosphate dehydrogenase [NAD(+)], cytoplasmic (GPD1, Q2HJE6); Phosphatidate cytidylyltransferase 2 (CDS2, A0JNC1); CDP-diacylglycerol--glycerol-3-phosphate 3-phosphatidyltransferase, mitochondrial (PGS1, Q2KJ28); Glycerol-3-phosphate acyltransferase; 1-Acyl-sn-glycerol-3-phosphate acyltransferase epsilon; Phosphatidylglycerophosphatase and protein-tyrosine phosphatase 1; Cardiolipin synthase

Genes in the diagram:
GPAM, AGPAT4, PTPMT1, CRLS1

Metabolites:
Anteisotridecanoyl-CoA; CDP-DG(a-13:0/a-13:0); CDP-DG(i-18:0/i-20:0); Coenzyme A; Cytidine monophosphate; Cytidine triphosphate; Dihydroxyacetone phosphate; Glycerol 3-phosphate; Hydrogen Ion; LysoPA(a-13:0/0:0); NAD; NADH; PA(a-13:0/a-13:0); PG(16:0/16:0); PGP(a-13:0/a-13:0); Phosphate; Pyrophosphate; Water

References:
PMID 16305752, PMID 16276094, PMID 19393038